# Riboflavin metabolism - Brucella melitensis M5-90
KEGG pathway bmg00740
Organism: Brucella melitensis M5-90 (Prokaryotes > Bacteria > Alphaproteobacteria > Brucella)
Derived from the reference map by orthology, which does not show that the pathway is active here.
Class: Metabolism > Metabolism of cofactors and vitamins

Riboflavin biosynthesis, plants and bacteria, GTP => riboflavin/FMN/FAD (module M00125, partly present)
1) GTP => 2,5-Diamino-6-(5-phospho-D-ribosylamino)pyrimidin-4(3H)-one. GTP + 4 H2O <=> Formate + 2,5-Diamino-6-(5-phospho-D-ribosylamino)pyrimidin-4(3H)-one + 2 Orthophosphate (R00425, EC 3.5.4.25). Catalysed by 3,4-dihydroxy 2-butanone 4-phosphate synthase / GTP cyclohydrolase II: BM590_A0449.
2) 2,5-Diamino-6-(5-phospho-D-ribosylamino)pyrimidin-4(3H)-one => 5-Amino-6-(5'-phosphoribosylamino)uracil. 2,5-Diamino-6-(5-phospho-D-ribosylamino)pyrimidin-4(3H)-one + H2O <=> 5-Amino-6-(5'-phosphoribosylamino)uracil + Ammonia (R03459, EC 3.5.4.26). Catalysed by diaminohydroxyphosphoribosylaminopyrimidine deaminase / 5-amino-6-(5-phosphoribosylamino)uracil reductase: BM590_A0776.
3) 5-Amino-6-(5'-phosphoribosylamino)uracil => 5-Amino-6-(5'-phospho-D-ribitylamino)uracil. 5-Amino-6-(5'-phospho-D-ribitylamino)uracil + NADP+ <=> 5-Amino-6-(5'-phosphoribosylamino)uracil + NADPH + H+ (R03458, EC 1.1.1.193). Catalysed by diaminohydroxyphosphoribosylaminopyrimidine deaminase / 5-amino-6-(5-phosphoribosylamino)uracil reductase: BM590_A0776.
4) 5-Amino-6-(5'-phospho-D-ribitylamino)uracil => 5-Amino-6-(1-D-ribitylamino)uracil. Reaction R07280. No gene is listed for this step.
5) New starting compound: D-Ribulose 5-phosphate => L-3,4-Dihydroxybutan-2-one 4-phosphate. D-Ribulose 5-phosphate <=> L-3,4-Dihydroxybutan-2-one 4-phosphate + Formate (R07281, EC 4.1.99.12). Catalysed by 3,4-dihydroxy 2-butanone 4-phosphate synthase / GTP cyclohydrolase II: BM590_A0449.
6) 5-Amino-6-(1-D-ribitylamino)uracil + L-3,4-Dihydroxybutan-2-one 4-phosphate => 6,7-Dimethyl-8-(D-ribityl)lumazine. 5-Amino-6-(1-D-ribitylamino)uracil + L-3,4-Dihydroxybutan-2-one 4-phosphate <=> 6,7-Dimethyl-8-(D-ribityl)lumazine + 2 H2O + Orthophosphate (R04457, EC 2.5.1.78). Catalysed by 6,7-dimethyl-8-ribityllumazine synthase: BM590_A0778, BM590_B0658.
7) 6,7-Dimethyl-8-(D-ribityl)lumazine => Riboflavin. 2 6,7-Dimethyl-8-(D-ribityl)lumazine <=> Riboflavin + 5-Amino-6-(1-D-ribitylamino)uracil (R00066, EC 2.5.1.9). Catalysed by riboflavin synthase: BM590_A0777.
8) Riboflavin => FMN. ATP + Riboflavin <=> ADP + FMN (R00549, EC 2.7.1.26). Catalysed by riboflavin kinase / FMN adenylyltransferase: ribF (BM590_B0194).
9) FMN => FAD. ATP + FMN <=> Diphosphate + FAD (R00161, EC 2.7.7.2). Catalysed by riboflavin kinase / FMN adenylyltransferase: ribF.

Further reactions
  Reduced FMN => Dimethylbenzimidazole. Reduced FMN + Oxygen <=> Dimethylbenzimidazole + D-Erythrose 4-phosphate + H2O (R09083, EC 1.13.11.79). Catalysed by 5,6-dimethylbenzimidazole synthase: BM590_B1028.
  Dimethylallyl phosphate + Reduced FMN => Prenylated FMNH2. Dimethylallyl phosphate + Reduced FMN <=> Prenylated FMNH2 + Orthophosphate (R11225, EC 2.5.1.129). Catalysed by flavin prenyltransferase: BM590_B0287.
